Cyanoamino acid metabolism in Pseudomonas fluorescens A506
Subsystem of Path2Models BMID000000142766, a genome-scale metabolic model of Pseudomonas fluorescens A506. It holds 10 reactions and 9 genes.
The model assigns no subsystems; reactions are grouped by the KEGG pathway of their KEGG reaction, so a group may be only a fragment of its pathway. Arrows are two-way because the pipeline did not curate directions.

- (6R)-5,10-methylenetetrahydrofolate + H2O + glycine <-> L-serine + (6S)-5,6,7,8-tetrahydrofolate in the intracellular. 5,10-Methylenetetrahydrofolate:glycine hydroxymethyltransferase (EC 2.1.2.1), encoded by PflA506_4626 or PflA506_4949 or PflA506_4199 or PflA506_5165. KEGG R00945.
- H2O + gamma-Glutamyl-beta-cyanoalanine <-> H(+) + 3-cyano-L-alaninate + L-glutamate in the intracellular. (5-Glutamyl)-peptide:amino-acid 5-glutamyltransferase (EC 2.3.2.2), encoded by PflA506_0691. KEGG R03970.
- H2O + gamma-glutamyl-beta-aminopropiononitrile <-> β-aminopropionitrile + L-glutamate in the intracellular. gamma-Glutamyl-beta-aminopropiononitrile amidohydrolase (EC 2.3.2.2), encoded by PflA506_0691. KEGG R03971.
- H2O + linamarin <-> beta-D-glucose + 2-hydroxy-2-methylpropanenitrile in the intracellular. RXN-5341.c (EC 3.2.1.21), encoded by PflA506_1358. KEGG R10040.
- beta-D-glucose + (2R)-2-hydroxy-2-methylbutanenitrile <-> lotaustralin + H2O in the intracellular. RXN-9674.c (EC 3.2.1.21), encoded by PflA506_1358. KEGG R10039.
- H2O + dhurrin <-> beta-D-glucose + (S)-4-hydroxymandelonitrile in the intracellular. RXN-9588.c (EC 3.2.1.-, 3.2.1.21), encoded by PflA506_1358. KEGG R10035.
- H2O + (R)-amygdalin <-> (R)-prunasin + D-glucopyranose in the intracellular. amygdalin beta-glucosidase (EC 3.2.1.117, 3.2.1.21), encoded by PflA506_1358. KEGG R02985.
- H2O + (R)-prunasin <-> mandelonitrile + D-glucopyranose in the intracellular. (R)-Prunasin beta-D-glucohydrolase (EC 3.2.1.118, 3.2.1.21), encoded by PflA506_1358. KEGG R02558.
- NH4(+) + L-aspartate(1-) <-> L-asparagine zwitterion + H2O in the intracellular. L-Asparagine amidohydrolase (EC 3.5.1.1, 3.5.1.38, 3.5.5.4), encoded by PflA506_5357 or PflA506_3470 or PflA506_3631. KEGG R00485.
- H(+) + diphosphate(3-) + AMP + L-asparagine zwitterion <-> NH4(+) + ATP + L-aspartate(1-) in the intracellular. L-aspartate:ammonia ligase (AMP-forming) (EC 6.3.1.1, 6.3.5.4), encoded by PflA506_3470 or PflA506_3631 or PflA506_5357. KEGG R00483.